Model Exported from COBRA Toolbox (emilpaulitz/PCM): MetaCyc:trans, trans-farnesyl diphosphate biosynthesis
Organism: an organism or community that the file does not name
7 reactions and 7 genes.

1. dimethylallyltranstransferase_d0, EC 2.5.1.1
   [PR0101] Isopentenyl_diphosphate + Dimethylallyl_diphosphate + 0.447825 prot_standard → Diphosphate, Pyrophosphate + Geranyl_diphosphate  (chloroplast)

2. (2E,6E)-farnesyl diphosphate synthase, EC 2.5.1.10
   [PR0101] Isopentenyl_diphosphate + Geranyl_diphosphate + 18.2868 prot_G00851 → Diphosphate, Pyrophosphate + [PR010301] trans_trans-Farnesyl_diphosphate  (chloroplast)
   Genes: ATBay_0_3G23630

3. (2E,6E)-farnesyl diphosphate synthase, EC 2.5.1.10
   [PR0101] Isopentenyl_diphosphate + Geranyl_diphosphate + 18.233 prot_G00880 → Diphosphate, Pyrophosphate + [PR010301] trans_trans-Farnesyl_diphosphate  (chloroplast)
   Genes: ATBay_0_3G23660

4. (2E,6E)-farnesyl diphosphate synthase, EC 2.5.1.10
   [PR0101] Isopentenyl_diphosphate + Geranyl_diphosphate + 18.3294 prot_G00909 → Diphosphate, Pyrophosphate + [PR010301] trans_trans-Farnesyl_diphosphate  (chloroplast)
   Genes: ATBay_0_3G23680

5. (2E,6E)-farnesyl diphosphate synthase, EC 2.5.1.10
   [PR0101] Isopentenyl_diphosphate + Geranyl_diphosphate + 18.0884 prot_G00718 → Diphosphate, Pyrophosphate + [PR010301] trans_trans-Farnesyl_diphosphate  (chloroplast)
   Genes: ATBay_0_3G38370

6. (2E,6E)-farnesyl diphosphate synthase, EC 2.5.1.10
   [PR0101] Isopentenyl_diphosphate + Geranyl_diphosphate + 17.5828 prot_G00435 + 16.6253 prot_G01061 → Diphosphate, Pyrophosphate + [PR010301] trans_trans-Farnesyl_diphosphate  (chloroplast)
   Genes: ATBay_0_2G18720 and ATBay_0_4G45440

7. (2E,6E)-farnesyl diphosphate synthase, EC 2.5.1.10
   [PR0101] Isopentenyl_diphosphate + Geranyl_diphosphate + 18.9711 prot_G01018 + 16.6253 prot_G01061 → Diphosphate, Pyrophosphate + [PR010301] trans_trans-Farnesyl_diphosphate  (chloroplast)
   Genes: ATBay_0_4G43810 and ATBay_0_4G45440

Genes: ATBay_0_3G23630, ATBay_0_3G23660, ATBay_0_3G23680, ATBay_0_3G38370, ATBay_0_2G18720, ATBay_0_4G45440, ATBay_0_4G43810